Bile acid synthesis in Bacillus cereus BAG3X2 2
Subsystem of AGORA2 Bacillus cereus BAG3X2 2, a genome-scale metabolic model of Bacillus cereus BAG3X2 2, version 2.01. It holds 3 reactions and 11 genes.

1. Propanoyl Coenzyme A C-Acyltransferase cytosolic (HMR_1710c)
   3a,7a-Dihydroxy-5b-24-oxocholestanoyl-CoA + CoA → chenodeoxycholoyl coenzyme a + Propanoyl-CoA  (cytosol)
   Genes: WP_001084205.1 or WP_001084184.1

2. Palmitoyl Coenzyme A Hydrolase (RE1834C)
   choloyl-CoA(4-) + H2O → Cholate + CoA + H+  (cytosol)
   Genes: IE5_RS10870 or WP_000139774.1

3. Alcohol Dehydrogenase Bile Acid Biosynthesis (r0739)
   NAD+ + 5beta-cholestane-3alpha,7alpha,26-triol ⇌ H+ + NADH + 3alpha,7alpha-dihydroxy-5beta-cholestan-26-al  (cytosol)
   Genes: WP_000645260.1 or IE5_RS10510 or WP_000901744.1 or WP_000644549.1 or IE5_RS12810 or IE5_RS21485 or WP_001158668.1

Genes: WP_001084205.1, WP_001084184.1, IE5_RS10870, WP_000139774.1, WP_000645260.1, IE5_RS10510, WP_000901744.1, WP_000644549.1, IE5_RS12810, IE5_RS21485, WP_001158668.1